A KEGG organism pathway
Organism: Streptococcus thermophilus JIM 8232 (Prokaryotes > Bacteria > Bacilli > Streptococcus)
Genes are placed on KEGG's reference pathway by orthology. The organism may not use every step.
Only part of this genome's gene assignments is listed here.

## Reactions
Hydrogen sulfide => L-Cysteine. O-Acetyl-L-serine + Hydrogen sulfide <=> L-Cysteine + Acetate (R00897, EC 2.5.1.47). Catalysed by cysteine synthase: cysM1 (STH8232_0466), cysM2 (STH8232_1039).

The pathway described above: Sulfur cycle - Streptococcus thermophilus JIM 8232
KEGG pathway stu01320
Class: Pathway map

## Modules complete in this genome
Cysteine biosynthesis, serine => cysteine (M00021)
